# Carbon metabolism - Methylosinus trichosporium
KEGG pathway mtw01200
Organism: Methylosinus trichosporium (Prokaryotes > Bacteria > Alphaproteobacteria > Methylosinus)
Derived from the reference map by orthology, which does not show that the pathway is active here.
Class: Pathway map

Carbon metabolism is the most basic aspect of life. This map presents an overall view of central carbon metabolism, where the number of carbons is shown for each compound denoted by a circle, excluding a cofactor (CoA, CoM, THF, or THMPT) that is replaced by an asterisk. The map contains carbon utilization pathways of glycolysis (map00010), pentose phosphate pathway (map00030), and citrate cycle (map00020), and six known carbon fixation pathways (map00710 and map00720) as well as some pathways of methane metabolism (map00680). The six carbon fixation pathways are: (1) reductive pentose phosphate cycle (Calvin cycle) in plants and cyanobacteria that perform oxygenic photosynthesis, (2) reductive citrate cycle in photosynthetic green sulfur bacteria and some chemolithoautotrophs, (3) 3-hydroxypropionate bi-cycle in photosynthetic green nonsulfur bacteria, two variants of 4-hydroxybutyrate pathways in Crenarchaeota called (4) hydroxypropionate-hydroxybutyrate cycle and (5) dicarboxylate-hydroxybutyrate cycle, and (6) reductive acetyl-CoA pathway in methanogenic bacteria.

Formaldehyde assimilation, serine pathway (module M00346, complete in this genome):
1. Glycine => L-Serine. 5,10-Methylenetetrahydrofolate + Glycine + H2O <=> Tetrahydrofolate + L-Serine (R00945, EC 2.1.2.1). Catalysed by glycine hydroxymethyltransferase: glyA (CQW49_06365).
2. L-Serine => Hydroxypyruvate. L-Serine + Glyoxylate <=> Hydroxypyruvate + Glycine (R00588, EC 2.6.1.45). Catalysed by alanine-glyoxylate transaminase / serine-glyoxylate transaminase / serine-pyruvate transaminase: CQW49_12200.
3. Hydroxypyruvate => D-Glycerate. D-Glycerate + NAD+ <=> Hydroxypyruvate + NADH + H+ (R01388, EC 1.1.1.29). Catalysed by glycerate dehydrogenase: CQW49_12205.
4. D-Glycerate => 2-Phospho-D-glycerate. D-Glycerate + ATP <=> 2-Phospho-D-glycerate + ADP (R08572, EC 2.7.1.165). Catalysed by glycerate 2-kinase: CQW49_12245.
5. 2-Phospho-D-glycerate <=> Phosphoenolpyruvate. 2-Phospho-D-glycerate <=> Phosphoenolpyruvate + H2O (R00658, EC 4.2.1.11). Catalysed by enolase 1/2/3: CQW49_08625.
6. Phosphoenolpyruvate => Oxaloacetate. Orthophosphate + Oxaloacetate <=> H2O + Phosphoenolpyruvate + CO2 (R00345, EC 4.1.1.31). Catalysed by phosphoenolpyruvate carboxylase: CQW49_05095, CQW49_12230.
7. Oxaloacetate <=> (S)-Malate. (S)-Malate + NAD+ <=> Oxaloacetate + NADH + H+ (R00342, EC 1.1.1.37). Catalysed by malate dehydrogenase: mdh (CQW49_18955).
8. (S)-Malate => L-Malyl-CoA. ATP + (S)-Malate + CoA <=> ADP + Orthophosphate + L-Malyl-CoA (R01256, EC 6.2.1.9). Catalysed by malate-CoA ligase subunit alpha: CQW49_12225; malate-CoA ligase subunit beta: CQW49_12220.
9. L-Malyl-CoA <=> Glyoxylate. L-Malyl-CoA <=> Acetyl-CoA + Glyoxylate (R00473, EC 4.1.3.24). Catalysed by malyl-CoA/(S)-citramalyl-CoA lyase: CQW49_12235, CQW49_16215.
10. Glyoxylate => Glycine. Reaction R00588 (CQW49_12200), as in step 2 of module M00346.

Citrate cycle (TCA cycle, Krebs cycle) (module M00009, complete in this genome):
1. Acetyl-CoA + Oxaloacetate <=> Citrate. Citrate + CoA <=> Acetyl-CoA + H2O + Oxaloacetate (R00351, EC 2.3.3.1). Catalysed by citrate synthase: gltA (CQW49_04750).
2. Citrate => Isocitrate. Citrate <=> cis-Aconitate + H2O (R01325, EC 4.2.1.3). Catalysed by aconitate hydratase: acnA (CQW49_13135). Then: Isocitrate <=> cis-Aconitate + H2O (R01900, EC 4.2.1.3). Catalysed by aconitate hydratase: acnA. Alternatively: Citrate <=> Isocitrate (R01324, EC 4.2.1.3). Catalysed by aconitate hydratase: acnA.
3. Isocitrate => 2-Oxoglutarate. Isocitrate + NADP+ <=> Oxalosuccinate + NADPH + H+ (R01899, EC 1.1.1.42). Catalysed by isocitrate dehydrogenase: CQW49_01450. Then: Oxalosuccinate <=> 2-Oxoglutarate + CO2 (R00268, EC 1.1.1.42). Catalysed by isocitrate dehydrogenase: CQW49_01450. Alternatively: Isocitrate + NADP+ <=> 2-Oxoglutarate + CO2 + NADPH + H+ (R00267, EC 1.1.1.42). Catalysed by isocitrate dehydrogenase: CQW49_01450.
4. 2-Oxoglutarate + Enzyme N6-(lipoyl)lysine => [Dihydrolipoyllysine-residue succinyltransferase] S-succinyldihydrolipoyllysine. 2-Oxoglutarate + Thiamin diphosphate <=> 3-Carboxy-1-hydroxypropyl-ThPP + CO2 (R00621, EC 1.2.4.2). Catalysed by 2-oxoglutarate dehydrogenase E1 component: sucA (CQW49_16390). Then: 3-Carboxy-1-hydroxypropyl-ThPP + Enzyme N6-(lipoyl)lysine <=> [Dihydrolipoyllysine-residue succinyltransferase] S-succinyldihydrolipoyllysine + Thiamin diphosphate (R03316, EC 1.2.4.2). Catalysed by 2-oxoglutarate dehydrogenase E1 component: sucA. Alternatively: 2-Oxoglutarate + Enzyme N6-(lipoyl)lysine <=> [Dihydrolipoyllysine-residue succinyltransferase] S-succinyldihydrolipoyllysine + CO2 (R01700, EC 1.2.4.2). Catalysed by 2-oxoglutarate dehydrogenase E1 component: sucA.
5. [Dihydrolipoyllysine-residue succinyltransferase] S-succinyldihydrolipoyllysine => Succinyl-CoA + Enzyme N6-(dihydrolipoyl)lysine. Succinyl-CoA + Enzyme N6-(dihydrolipoyl)lysine <=> CoA + [Dihydrolipoyllysine-residue succinyltransferase] S-succinyldihydrolipoyllysine (R02570, EC 2.3.1.61). Catalysed by 2-oxoglutarate dehydrogenase E2 component (dihydrolipoamide succinyltransferase): CQW49_16395.
6. Enzyme N6-(dihydrolipoyl)lysine => Enzyme N6-(lipoyl)lysine. Enzyme N6-(dihydrolipoyl)lysine + NAD+ <=> Enzyme N6-(lipoyl)lysine + NADH + H+ (R07618, EC 1.8.1.4). Catalysed by dihydrolipoyl dehydrogenase: lpdA (CQW49_06860), CQW49_12115.
7. Succinyl-CoA <=> Succinate. ATP + Succinate + CoA <=> ADP + Orthophosphate + Succinyl-CoA (R00405, EC 6.2.1.5). Catalysed by succinyl-CoA synthetase alpha subunit: CQW49_16385; succinyl-CoA synthetase beta subunit: CQW49_18950.
8. Succinate <=> Fumarate. Quinone + Succinate <=> Hydroquinone + Fumarate (R02164, EC 1.3.5.1). Catalysed by succinate dehydrogenase flavoprotein subunit: CQW49_10810; succinate dehydrogenase iron-sulfur subunit: CQW49_10825, CQW49_22875; succinate dehydrogenase cytochrome b subunit: sdhC (CQW49_10800), sdhC (CQW49_22880); succinate dehydrogenase membrane anchor subunit: sdhD (CQW49_10805), sdhD (CQW49_22885).
9. Fumarate <=> (S)-Malate. (S)-Malate <=> Fumarate + H2O (R01082, EC 4.2.1.2). Catalysed by fumarate hydratase, class II: fumC (CQW49_13245).
10. (S)-Malate <=> Oxaloacetate. Reaction R00342 (mdh), as in step 7 of module M00346.

Glycolysis, core module involving three-carbon compounds (module M00002, complete in this genome):
1. Glycerone phosphate <=> D-Glyceraldehyde 3-phosphate. D-Glyceraldehyde 3-phosphate <=> Glycerone phosphate (R01015, EC 5.3.1.1). Catalysed by triosephosphate isomerase (TIM): CQW49_01355.
2. D-Glyceraldehyde 3-phosphate <=> 3-Phospho-D-glyceroyl phosphate. D-Glyceraldehyde 3-phosphate + Orthophosphate + NAD+ <=> 3-Phospho-D-glyceroyl phosphate + NADH + H+ (R01061, EC 1.2.1.12). Catalysed by glyceraldehyde 3-phosphate dehydrogenase (phosphorylating): gap (CQW49_11885).
3. 3-Phospho-D-glyceroyl phosphate <=> 3-Phospho-D-glycerate. ATP + 3-Phospho-D-glycerate <=> ADP + 3-Phospho-D-glyceroyl phosphate (R01512, EC 2.7.2.3). Catalysed by phosphoglycerate kinase: pgk (CQW49_11875).
4. 3-Phospho-D-glycerate <=> 2-Phospho-D-glycerate. 2-Phospho-D-glycerate <=> 3-Phospho-D-glycerate (R01518, EC 5.4.2.11). Catalysed by 2,3-bisphosphoglycerate-dependent phosphoglycerate mutase: CQW49_21215; 2,3-bisphosphoglycerate-dependent phosphoglycerate mutase: CQW49_16905.
5. 2-Phospho-D-glycerate <=> Phosphoenolpyruvate. Reaction R00658 (CQW49_08625), as in step 5 of module M00346.
6. Phosphoenolpyruvate => Pyruvate. ATP + Pyruvate <=> ADP + Phosphoenolpyruvate (R00200, EC 2.7.1.40). Catalysed by pyruvate kinase: pyk (CQW49_01145), CQW49_18380.

Glycine cleavage system (module M00621, complete in this genome):
1. Glycine + Lipoylprotein <=> [Protein]-S8-aminomethyldihydrolipoyllysine + CO2 (R03425, EC 1.4.4.2). Catalysed by glycine cleavage system P protein (glycine dehydrogenase) subunit 1: CQW49_13355; glycine cleavage system P protein (glycine dehydrogenase) subunit 2: CQW49_13350.
2. [Protein]-S8-aminomethyldihydrolipoyllysine + Tetrahydrofolate <=> Dihydrolipoylprotein + 5,10-Methylenetetrahydrofolate + Ammonia (R04125, EC 2.1.2.10). Catalysed by glycine cleavage system T protein (aminomethyltransferase): gcvT (CQW49_13365).
3. Dihydrolipoylprotein => Lipoylprotein. Dihydrolipoylprotein + NAD+ <=> Lipoylprotein + NADH + H+ (R03815, EC 1.8.1.4). Catalysed by dihydrolipoyl dehydrogenase: lpdA, CQW49_12115.
4. From the substrate of step 2: Glycine + Tetrahydrofolate => Ammonia + 5,10-Methylenetetrahydrofolate. Glycine + Tetrahydrofolate + NAD+ <=> 5,10-Methylenetetrahydrofolate + Ammonia + CO2 + NADH + H+ (R01221, EC 1.4.1.27). Catalysed by glycine cleavage system P protein (glycine dehydrogenase) subunit 1: CQW49_13355; glycine cleavage system P protein (glycine dehydrogenase) subunit 2: CQW49_13350; dihydrolipoyl dehydrogenase: lpdA, CQW49_12115; glycine cleavage system T protein (aminomethyltransferase): gcvT; glycine cleavage system H protein: gcvH (CQW49_13360).

Serine biosynthesis, glycerate-3P => serine (module M00020, complete in this genome):
1. 3-Phospho-D-glycerate => 3-Phosphonooxypyruvate. 3-Phospho-D-glycerate + NAD+ <=> 3-Phosphonooxypyruvate + NADH + H+ (R01513, EC 1.1.1.95). Catalysed by D-3-phosphoglycerate dehydrogenase / 2-oxoglutarate reductase: CQW49_10845.
2. 3-Phosphonooxypyruvate => O-Phospho-L-serine. O-Phospho-L-serine + 2-Oxoglutarate <=> 3-Phosphonooxypyruvate + L-Glutamate (R04173, EC 2.6.1.52). Catalysed by phosphoserine aminotransferase: CQW49_10840.
3. O-Phospho-L-serine => L-Serine. O-Phospho-L-serine + H2O <=> L-Serine + Orthophosphate (R00582, EC 3.1.3.3). Catalysed by phosphoserine phosphatase: serB (CQW49_18580).

Propanoyl-CoA metabolism, propanoyl-CoA => succinyl-CoA (module M00741, complete in this genome):
1. Propanoyl-CoA => (S)-Methylmalonyl-CoA. ATP + Propanoyl-CoA + HCO3- <=> ADP + Orthophosphate + (S)-Methylmalonyl-CoA (R01859, EC 6.4.1.3). Catalysed by propionyl-CoA carboxylase alpha subunit: CQW49_20805; propionyl-CoA carboxylase beta subunit: CQW49_16085.
2. (S)-Methylmalonyl-CoA => (R)-Methylmalonyl-CoA. (R)-Methylmalonyl-CoA <=> (S)-Methylmalonyl-CoA (R02765, EC 5.1.99.1). Catalysed by methylmalonyl-CoA/ethylmalonyl-CoA epimerase: mce (CQW49_05270).
3. (R)-Methylmalonyl-CoA <=> Succinyl-CoA (R00833, EC 5.4.99.2). Catalysed by methylmalonyl-CoA mutase: CQW49_12550, CQW49_17450.

Methane oxidation, methanotroph, methane => formaldehyde (module M00174, complete in this genome):
1. Methane => Methanol. Methane + Oxygen + NADH + H+ <=> Methanol + NAD+ + H2O (R01142, EC 1.14.13.25). Catalysed by methane monooxygenase component A alpha chain: CQW49_12480; methane monooxygenase component A beta chain: CQW49_12475; methane monooxygenase component A gamma chain: CQW49_12465; methane monooxygenase regulatory protein B: CQW49_12470; methane monooxygenase component C: CQW49_12455; methane monooxygenase component D: mmoD (CQW49_12460). Alternatively: Methane + Hydroquinone + Oxygen <=> Methanol + Quinone + H2O (R09518, EC 1.14.18.3). Catalysed by methane monooxygenase subunit A: CQW49_01220, CQW49_10255; methane/ammonia monooxygenase subunit B: CQW49_01225, CQW49_10250; methane/ammonia monooxygenase subunit C: CQW49_01215, CQW49_10260, CQW49_19210.
2. Methanol => Formaldehyde. Methanol + 2 Ferricytochrome cL <=> Formaldehyde + 2 Ferrocytochrome cL + 2 H+ (R01146, EC 1.1.2.7). Catalysed by methanol dehydrogenase (cytochrome c) subunit 1: CQW49_14425; methanol dehydrogenase (cytochrome c) subunit 2: CQW49_14440.

Cysteine biosynthesis, serine => cysteine (module M00021, complete in this genome):
1. L-Serine => O-Acetyl-L-serine. L-Serine + Acetyl-CoA <=> O-Acetyl-L-serine + CoA (R00586, EC 2.3.1.30). Catalysed by serine O-acetyltransferase: cysE (CQW49_00250), cysE (CQW49_08660), CQW49_11445, cysE (CQW49_12405).
2. O-Acetyl-L-serine + Hydrogen sulfide => L-Cysteine. O-Acetyl-L-serine + Hydrogen sulfide <=> L-Cysteine + Acetate (R00897, EC 2.5.1.47). Catalysed by cysteine synthase: CQW49_00920, cysK (CQW49_10340).

Phosphate acetyltransferase-acetate kinase pathway, acetyl-CoA => acetate (module M00579, complete in this genome):
1. Acetyl-CoA <=> Acetyl phosphate. Acetyl-CoA + Orthophosphate <=> CoA + Acetyl phosphate (R00230, EC 2.3.1.8). Catalysed by phosphate acetyltransferase: CQW49_15770.
2. Acetyl phosphate <=> Acetate. ATP + Acetate <=> ADP + Acetyl phosphate (R00315, EC 2.7.2.1). Catalysed by acetate kinase: CQW49_15765.

CAM (Crassulacean acid metabolism), light (module M00169, complete in this genome):
1. (S)-Malate <=> Pyruvate + CO2. (S)-Malate + NADP+ <=> Pyruvate + CO2 + NADPH + H+ (R00216, EC 1.1.1.40). Catalysed by malate dehydrogenase (oxaloacetate-decarboxylating)(NADP+): CQW49_10910.
2. Pyruvate => Phosphoenolpyruvate. ATP + Pyruvate + Orthophosphate <=> AMP + Phosphoenolpyruvate + Diphosphate (R00206, EC 2.7.9.1). Catalysed by pyruvate, orthophosphate dikinase: CQW49_04520.

Ethylmalonyl pathway (module M00373, partly present):
1. Acetyl-CoA <=> Acetoacetyl-CoA. 2 Acetyl-CoA <=> CoA + Acetoacetyl-CoA (R00238, EC 2.3.1.9). Catalysed by acetyl-CoA C-acetyltransferase: CQW49_12930, CQW49_15495, CQW49_17750.
2. Acetoacetyl-CoA <=> (R)-3-Hydroxybutanoyl-CoA. (R)-3-Hydroxybutanoyl-CoA + NADP+ <=> Acetoacetyl-CoA + NADPH + H+ (R01977, EC 1.1.1.36). Catalysed by acetoacetyl-CoA reductase: CQW49_17745.
3. (R)-3-Hydroxybutanoyl-CoA <=> Crotonoyl-CoA. (R)-3-Hydroxybutanoyl-CoA <=> Crotonoyl-CoA + H2O (R03027, EC 4.2.1.55). Catalysed by 3-hydroxybutyryl-CoA dehydratase: CQW49_12855.
4. Crotonoyl-CoA => (2S)-Ethylmalonyl-CoA. (2S)-Ethylmalonyl-CoA + NADP+ <=> Crotonoyl-CoA + CO2 + NADPH + H+ (R09291, EC 1.3.1.85). Catalysed by crotonyl-CoA carboxylase/reductase: ccrA (CQW49_03790).
5. (2S)-Ethylmalonyl-CoA <=> (2R)-Ethylmalonyl-CoA (R09979, EC 5.1.99.1). Catalysed by methylmalonyl-CoA/ethylmalonyl-CoA epimerase: mce.
6. (2R)-Ethylmalonyl-CoA <=> (2S)-Methylsuccinyl-CoA (R09292, EC 5.4.99.63). Catalysed by ethylmalonyl-CoA mutase: CQW49_20150.
7. (2S)-Methylsuccinyl-CoA => 2-Methylfumaryl-CoA. (2S)-Methylsuccinyl-CoA + Electron-transferring flavoprotein <=> 2-Methylfumaryl-CoA + Reduced electron-transferring flavoprotein (R09293, EC 1.3.8.12). Catalysed by (2S)-methylsuccinyl-CoA dehydrogenase: CQW49_16350.
8. 2-Methylfumaryl-CoA <=> L-erythro-3-Methylmalyl-CoA. L-erythro-3-Methylmalyl-CoA <=> 2-Methylfumaryl-CoA + H2O (R05076, EC 4.2.1.148). Catalysed by 2-methylfumaryl-CoA hydratase: CQW49_03910.
9. L-erythro-3-Methylmalyl-CoA <=> Propanoyl-CoA + Glyoxylate. Propanoyl-CoA + Glyoxylate <=> L-erythro-3-Methylmalyl-CoA (R00934, EC 4.1.3.24). Catalysed by malyl-CoA/(S)-citramalyl-CoA lyase: CQW49_12235, CQW49_16215.
10. Glyoxylate <=> L-Malyl-CoA. Reaction R00473 (CQW49_12235, CQW49_16215), as in step 9 of module M00346.
11. L-Malyl-CoA => (S)-Malate. Reaction R10612. No gene is listed for this step.
12. From the product of step 9: Propanoyl-CoA => (S)-Methylmalonyl-CoA. Reaction R01859 (CQW49_20805, CQW49_16085), as in step 1 of module M00741.
13. (S)-Methylmalonyl-CoA => (R)-Methylmalonyl-CoA. Reaction R02765 (mce), as in step 2 of module M00741.
14. (R)-Methylmalonyl-CoA => Succinyl-CoA. Reaction R00833 (CQW49_12550, CQW49_17450), as in step 3 of module M00741.

Reductive pentose phosphate cycle (Calvin cycle) (module M00165, partly present):
1. CO2 + D-Ribulose 1,5-bisphosphate => 3-Phospho-D-glycerate. Reaction R00024. No gene is listed for this step.
2. 3-Phospho-D-glycerate <=> 3-Phospho-D-glyceroyl phosphate. Reaction R01512 (pgk), as in step 3 of module M00002.
3. 3-Phospho-D-glyceroyl phosphate <=> D-Glyceraldehyde 3-phosphate. Reaction R01061 (gap), as in step 2 of module M00002.
4. D-Glyceraldehyde 3-phosphate <=> Glycerone phosphate. Reaction R01015 (CQW49_01355), as in step 1 of module M00002.
5. D-Glyceraldehyde 3-phosphate + Glycerone phosphate <=> D-Fructose 1,6-bisphosphate. D-Fructose 1,6-bisphosphate <=> Glycerone phosphate + D-Glyceraldehyde 3-phosphate (R01068, EC 4.1.2.13). Catalysed by fructose-bisphosphate aldolase, class II: CQW49_18395.
6. D-Fructose 1,6-bisphosphate => D-Fructose 6-phosphate. D-Fructose 1,6-bisphosphate + H2O <=> D-Fructose 6-phosphate + Orthophosphate (R00762, EC 3.1.3.11). Catalysed by fructose-1,6-bisphosphatase II / sedoheptulose-1,7-bisphosphatase: glpX (CQW49_20760).
7. D-Fructose 6-phosphate + D-Glyceraldehyde 3-phosphate <=> D-Erythrose 4-phosphate + D-Xylulose 5-phosphate (R01067, EC 2.2.1.1). Catalysed by transketolase: tkt (CQW49_18400).
8. D-Erythrose 4-phosphate + Glycerone phosphate => Sedoheptulose 1,7-bisphosphate. Sedoheptulose 1,7-bisphosphate <=> Glycerone phosphate + D-Erythrose 4-phosphate (R01829, EC 4.1.2.13). Catalysed by fructose-bisphosphate aldolase, class II: CQW49_18395.
9. From the product of step 7: D-Erythrose 4-phosphate + D-Fructose 6-phosphate <=> Sedoheptulose 7-phosphate + D-Glyceraldehyde 3-phosphate. Reaction R08575. No gene is listed for this step.
10. From the product of step 8: Sedoheptulose 1,7-bisphosphate => Sedoheptulose 7-phosphate. Sedoheptulose 1,7-bisphosphate + H2O <=> Sedoheptulose 7-phosphate + Orthophosphate (R01845, EC 3.1.3.11, 3.1.3.37). Catalysed by fructose-1,6-bisphosphatase II / sedoheptulose-1,7-bisphosphatase: glpX.
11. Sedoheptulose 7-phosphate + D-Glyceraldehyde 3-phosphate <=> D-Ribose 5-phosphate + D-Xylulose 5-phosphate (R01641, EC 2.2.1.1). Catalysed by transketolase: tkt.
12. D-Ribose 5-phosphate <=> D-Ribulose 5-phosphate (R01056, EC 5.3.1.6). Catalysed by ribose 5-phosphate isomerase A: CQW49_14240.
13. From the product of step 11: D-Xylulose 5-phosphate <=> D-Ribulose 5-phosphate. D-Ribulose 5-phosphate <=> D-Xylulose 5-phosphate (R01529, EC 5.1.3.1). Catalysed by ribulose-phosphate 3-epimerase: CQW49_18385.
14. D-Ribulose 5-phosphate => D-Ribulose 1,5-bisphosphate. ATP + D-Ribulose 5-phosphate <=> ADP + D-Ribulose 1,5-bisphosphate (R01523, EC 2.7.1.19). Catalysed by phosphoribulokinase: CQW49_18405.

3-Hydroxypropionate bi-cycle (module M00376, partly present):
1. Acetyl-CoA => Malonyl-CoA. ATP + Acetyl-CoA + HCO3- <=> ADP + Orthophosphate + Malonyl-CoA (R00742, EC 6.4.1.2). Catalysed by acetyl-CoA carboxylase, biotin carboxylase subunit: accC (CQW49_05015); acetyl-CoA carboxylase carboxyl transferase subunit alpha: CQW49_04275; acetyl-CoA carboxylase carboxyl transferase subunit beta: CQW49_15425; acetyl-CoA carboxylase biotin carboxyl carrier protein: accB (CQW49_05020).
2. Malonyl-CoA => 3-Oxopropanoate. Reaction R00740. No gene is listed for this step.
3. 3-Oxopropanoate => 3-Hydroxypropanoate. Reaction R09289. No gene is listed for this step.
4. 3-Hydroxypropanoate => 3-Hydroxypropionyl-CoA. Reaction R09286. No gene is listed for this step.
5. 3-Hydroxypropionyl-CoA => Propenoyl-CoA. 3-Hydroxypropionyl-CoA <=> Propenoyl-CoA + H2O (R03045, EC 4.2.1.17). Catalysed by 3-hydroxyacyl-CoA dehydrogenase / enoyl-CoA hydratase / 3-hydroxybutyryl-CoA epimerase: CQW49_15500.
6. Propenoyl-CoA => Propanoyl-CoA. Reaction R00919. No gene is listed for this step.
7. Propanoyl-CoA => (S)-Methylmalonyl-CoA. Reaction R01859 (CQW49_20805, CQW49_16085), as in step 1 of module M00741.
8. (S)-Methylmalonyl-CoA => (R)-Methylmalonyl-CoA. Reaction R02765 (mce), as in step 2 of module M00741.
9. (R)-Methylmalonyl-CoA => Succinyl-CoA. Reaction R00833 (CQW49_12550, CQW49_17450), as in step 3 of module M00741.
10. Succinyl-CoA <=> Succinate. Reaction R00406. No gene is listed for this step.
11. Succinate <=> Fumarate. Reaction R02164 (CQW49_10810, CQW49_10825, CQW49_22875, sdhC, sdhD), as in step 8 of module M00009.
12. Fumarate <=> (S)-Malate. Reaction R01082 (fumC), as in step 9 of module M00009.
13. (S)-Malate <=> L-Malyl-CoA. Reaction R00406. No gene is listed for this step.
14. L-Malyl-CoA <=> Acetyl-CoA + Glyoxylate. Reaction R00473 (CQW49_12235, CQW49_16215), as in step 9 of module M00346.
15. From the product of step 6: Propanoyl-CoA <=> L-erythro-3-Methylmalyl-CoA. Reaction R00934 (CQW49_12235, CQW49_16215), as in step 9 of module M00373.
16. L-erythro-3-Methylmalyl-CoA <=> 2-Methylfumaryl-CoA. Reaction R05076 (CQW49_03910), as in step 8 of module M00373.
17. 2-Methylfumaryl-CoA => 3-Methylfumaryl-CoA. Reaction R09283. No gene is listed for this step.
18. 3-Methylfumaryl-CoA => (3S)-Citramalyl-CoA. Reaction R09282. No gene is listed for this step.
19. (3S)-Citramalyl-CoA <=> Acetyl-CoA + Pyruvate (R00237, EC 4.1.3.25). Catalysed by malyl-CoA/(S)-citramalyl-CoA lyase: CQW49_12235, CQW49_16215.

Glycolysis (Embden-Meyerhof pathway), glucose => pyruvate (module M00001, partly present):
1. alpha-D-Glucose => alpha-D-Glucose 6-phosphate. Reaction R01786 or R02189 or R09085. No gene is listed for this step.
2. alpha-D-Glucose 6-phosphate <=> D-Fructose 6-phosphate (R13199, EC 5.3.1.9). Catalysed by glucose-6-phosphate isomerase: CQW49_09940.
3. D-Fructose 6-phosphate => D-Fructose 1,6-bisphosphate. ATP + D-Fructose 6-phosphate <=> ADP + D-Fructose 1,6-bisphosphate (R00756, EC 2.7.1.11). Catalysed by ATP-dependent phosphofructokinase / diphosphate-dependent phosphofructokinase: CQW49_16115.
4. D-Fructose 1,6-bisphosphate <=> Glycerone phosphate + D-Glyceraldehyde 3-phosphate. Reaction R01068 (CQW49_18395), as in step 5 of module M00165.
5. Glycerone phosphate <=> D-Glyceraldehyde 3-phosphate. Reaction R01015 (CQW49_01355), as in step 1 of module M00002.
6. D-Glyceraldehyde 3-phosphate <=> 3-Phospho-D-glyceroyl phosphate. Reaction R01061 (gap), as in step 2 of module M00002.
7. 3-Phospho-D-glyceroyl phosphate <=> 3-Phospho-D-glycerate. Reaction R01512 (pgk), as in step 3 of module M00002.
8. 3-Phospho-D-glycerate <=> 2-Phospho-D-glycerate. Reaction R01518 (CQW49_21215, CQW49_16905), as in step 4 of module M00002.
9. 2-Phospho-D-glycerate <=> Phosphoenolpyruvate. Reaction R00658 (CQW49_08625), as in step 5 of module M00346.
10. Phosphoenolpyruvate => Pyruvate. Reaction R00200 (pyk, CQW49_18380), as in step 6 of module M00002.

Methylcitrate cycle (module M00982, partly present):
1. Oxaloacetate + Propanoyl-CoA <=> 2-Methylcitrate. Reaction R00931. No gene is listed for this step.
2. 2-Methylcitrate => 2-Methyl-trans-aconitate. Reaction R11263. No gene is listed for this step.
3. 2-Methyl-trans-aconitate => (Z)-But-2-ene-1,2,3-tricarboxylate. Reaction R11264. No gene is listed for this step.
* Alternative to steps 2-3: 2-Methylcitrate => (Z)-But-2-ene-1,2,3-tricarboxylate. 2-Methylcitrate <=> (Z)-But-2-ene-1,2,3-tricarboxylate + H2O (R04424, EC 4.2.1.79). Catalysed by 2-methylcitrate dehydratase: CQW49_22910.
4. (Z)-But-2-ene-1,2,3-tricarboxylate <=> (2S,3R)-3-Hydroxybutane-1,2,3-tricarboxylate. (2S,3R)-3-Hydroxybutane-1,2,3-tricarboxylate <=> (Z)-But-2-ene-1,2,3-tricarboxylate + H2O (R04425, EC 4.2.1.99). Catalysed by aconitate hydratase A / 2-methylisocitrate dehydratase: acnA.
5. (2S,3R)-3-Hydroxybutane-1,2,3-tricarboxylate <=> Succinate. Reaction R00409. No gene is listed for this step.
6. Succinate <=> Fumarate. Reaction R02164 (CQW49_10810, CQW49_10825, CQW49_22875, sdhC, sdhD), as in step 8 of module M00009.
7. Fumarate <=> (S)-Malate. Reaction R01082 (fumC), as in step 9 of module M00009.
8. (S)-Malate <=> Oxaloacetate. Reaction R00342 (mdh), as in step 7 of module M00346.

Further reactions:
* Crotonoyl-CoA <=> (S)-3-Hydroxybutanoyl-CoA. (S)-3-Hydroxybutanoyl-CoA <=> Crotonoyl-CoA + H2O (R03026, EC 4.2.1.17). Catalysed by 3-hydroxyacyl-CoA dehydrogenase / enoyl-CoA hydratase / 3-hydroxybutyryl-CoA epimerase: CQW49_15500.
* (S)-3-Hydroxybutanoyl-CoA <=> Acetoacetyl-CoA. (S)-3-Hydroxybutanoyl-CoA + NAD+ <=> Acetoacetyl-CoA + NADH + H+ (R01975, EC 1.1.1.35). Catalysed by 3-hydroxyacyl-CoA dehydrogenase / enoyl-CoA hydratase / 3-hydroxybutyryl-CoA epimerase: CQW49_15500.
* Pyruvate => Phosphoenolpyruvate. ATP + Pyruvate + H2O <=> AMP + Phosphoenolpyruvate + Orthophosphate (R00199, EC 2.7.9.2). Catalysed by pyruvate, water dikinase: CQW49_02415.
* Glyoxylate + L-Glutamate => 2-Oxoglutarate + Glycine. Glycine + 2-Oxoglutarate <=> Glyoxylate + L-Glutamate (R00372, EC 2.6.1.44). Catalysed by alanine-glyoxylate transaminase / serine-glyoxylate transaminase / serine-pyruvate transaminase: CQW49_12200.
* Glyoxylate => Glycine. L-Alanine + Glyoxylate <=> Pyruvate + Glycine (R00369, EC 2.6.1.44). Catalysed by alanine-glyoxylate transaminase / serine-glyoxylate transaminase / serine-pyruvate transaminase: CQW49_12200.
* CO2 <=> Formylmethanofuran. Formylmethanofuran + 2 Oxidized ferredoxin + H2O <=> Methanofuran + 2 Reduced ferredoxin + CO2 + 2 H+ (R03015, EC 1.2.7.12). Catalysed by formylmethanofuran dehydrogenase subunit A: CQW49_03830; formylmethanofuran dehydrogenase subunit B: CQW49_03825; formylmethanofuran dehydrogenase subunit C: CQW49_03840.
* Formylmethanofuran => 5-Formyl-5,6,7,8-tetrahydromethanopterin. Formylmethanofuran + 5,6,7,8-Tetrahydromethanopterin <=> Methanofuran + 5-Formyl-5,6,7,8-tetrahydromethanopterin (R03390, EC 2.3.1.101). Catalysed by formylmethanofuran--tetrahydromethanopterin N-formyltransferase: fhcD (CQW49_03835).
* 5-Formyl-5,6,7,8-tetrahydromethanopterin <=> 5,10-Methenyltetrahydromethanopterin. 5,10-Methenyltetrahydromethanopterin + H2O <=> 5-Formyl-5,6,7,8-tetrahydromethanopterin + H+ (R03464, EC 3.5.4.27). Catalysed by methenyltetrahydromethanopterin cyclohydrolase: CQW49_13495.
* Formate + Tetrahydrofolate => 10-Formyltetrahydrofolate. Tetrahydrofolate + Formate + ATP <=> ADP + Orthophosphate + 10-Formyltetrahydrofolate (R00943, EC 6.3.4.3). Catalysed by formate--tetrahydrofolate ligase: CQW49_12195.
* 10-Formyltetrahydrofolate => 5,10-Methenyltetrahydrofolate. 5,10-Methenyltetrahydrofolate + H2O <=> 10-Formyltetrahydrofolate + H+ (R01655, EC 3.5.4.9). Catalysed by methenyltetrahydrofolate cyclohydrolase: CQW49_12215.
* 5,10-Methylenetetrahydrofolate => 5-Methyltetrahydrofolate. 5-Methyltetrahydrofolate + NAD+ <=> 5,10-Methylenetetrahydrofolate + NADH + H+ (R07168, EC 1.5.1.54). Catalysed by methylenetetrahydrofolate reductase (NADH): metF (CQW49_19060).
* D-Ribose 5-phosphate <=> 5-Phospho-alpha-D-ribose 1-diphosphate. ATP + D-Ribose 5-phosphate <=> AMP + 5-Phospho-alpha-D-ribose 1-diphosphate (R01049, EC 2.7.6.1). Catalysed by ribose-phosphate pyrophosphokinase: CQW49_06925, CQW49_12030.
* 2-Oxoglutarate <=> L-Glutamate. L-Glutamate + NADP+ + H2O <=> 2-Oxoglutarate + Ammonia + NADPH + H+ (R00248, EC 1.4.1.3). Catalysed by glutamate dehydrogenase (NAD(P)+): CQW49_06715.
* Pyruvate => Acetyl-CoA. Pyruvate + CoA + NAD+ <=> Acetyl-CoA + CO2 + NADH + H+ (R00209, EC 1.2.1.104). Catalysed by pyruvate dehydrogenase E1 component subunit alpha: pdhA (CQW49_01950); pyruvate dehydrogenase E1 component subunit beta: CQW49_01945; dihydrolipoyl dehydrogenase: lpdA, CQW49_12115; pyruvate dehydrogenase E2 component (dihydrolipoyllysine-residue acetyltransferase): CQW49_01940.
* (S)-3-Hydroxybutanoyl-CoA <=> Acetoacetyl-CoA. (S)-3-Hydroxybutanoyl-CoA + NADP+ <=> Acetoacetyl-CoA + NADPH + H+ (R01976, EC 1.1.1.157). Catalysed by 3-hydroxybutyryl-CoA dehydrogenase: CQW49_20240.
* 2-Oxoglutarate => Succinyl-CoA. 2-Oxoglutarate + CoA + NAD+ <=> Succinyl-CoA + CO2 + NADH + H+ (R08549, EC 1.2.1.105). Catalysed by 2-oxoglutarate dehydrogenase E1 component: sucA; dihydrolipoyl dehydrogenase: lpdA, CQW49_12115; 2-oxoglutarate dehydrogenase E2 component (dihydrolipoamide succinyltransferase): CQW49_16395.
* alpha-D-Glucose 6-phosphate <=> beta-D-Fructose 6-phosphate (R02740, EC 5.3.1.9). Catalysed by glucose-6-phosphate isomerase: CQW49_09940.
* Formylmethanofuran => Formate. Formylmethanofuran + H2O <=> Formate + Methanofuran (R08060, EC 1.2.7.12). Catalysed by formylmethanofuran dehydrogenase subunit A: CQW49_03830; formylmethanofuran dehydrogenase subunit B: CQW49_03825; formylmethanofuran dehydrogenase subunit C: CQW49_03840.
* Formate => CO2. Formate + NAD+ <=> H+ + CO2 + NADH (R00519, EC 1.17.1.9). Catalysed by formate dehydrogenase major subunit: CQW49_16125, CQW49_16625; formate dehydrogenase iron-sulfur subunit: CQW49_16630; formate dehydrogenase subunit delta: CQW49_16615; formate dehydrogenase subunit gamma: CQW49_16635.
* 5,10-Methylenetetrahydromethanopterin => 5,10-Methenyltetrahydromethanopterin. 5,10-Methylenetetrahydromethanopterin + NADP+ <=> 5,10-Methenyltetrahydromethanopterin + NADPH (R08059, EC 1.5.1.-). Catalysed by methylene-tetrahydromethanopterin dehydrogenase: CQW49_13850.
* Formaldehyde => 5,10-Methylenetetrahydromethanopterin. 5,6,7,8-Tetrahydromethanopterin + Formaldehyde <=> 5,10-Methylenetetrahydromethanopterin + H2O (R08058, EC 4.2.1.147). Catalysed by 5,6,7,8-tetrahydromethanopterin hydro-lyase: fae (CQW49_09280), fae (CQW49_13475), fae (CQW49_13480).

Modules complete in this genome:
* Serine biosynthesis, glycerate-3P => serine (M00020)
* Cysteine biosynthesis, serine => cysteine (M00021)
* Formaldehyde assimilation, serine pathway (M00346)
* Citrate cycle, first carbon oxidation, oxaloacetate => 2-oxoglutarate (M00010)
* Citrate cycle, second carbon oxidation, 2-oxoglutarate => oxaloacetate (M00011)
* Glycolysis, core module involving three-carbon compounds (M00002)
* PRPP biosynthesis, ribose-5P => PRPP (M00005)
* Citrate cycle (TCA cycle, Krebs cycle) (M00009)
* Propanoyl-CoA metabolism, propanoyl-CoA => succinyl-CoA (M00741)
* Glycine cleavage system (M00621)
* Phosphate acetyltransferase-acetate kinase pathway, acetyl-CoA => acetate (M00579)
* Methane oxidation, methanotroph, methane => formaldehyde (M00174)
* CAM (Crassulacean acid metabolism), dark (M00168)
* Pyruvate oxidation, pyruvate => acetyl-CoA (M00307)
* CAM (Crassulacean acid metabolism), light (M00169)
